# Cardiolipin Biosynthesis CL(i-12:0/i-12:0/i-19:0/i-18:0) (SMP0051308, PW052216)

Organism: Homo sapiens
Category: Disease

## Description
Cardiolipin (CL) is an important component of the inner mitochondrial membrane where it constitutes about 20% of the total lipid composition. It is essential for the optimal function of numerous enzymes that are involved in mitochondrial energy metabolism. (Wikipedia) Cardiolipin biosynthesis occurs mainly in the mitochondria, but there also exists an alternative synthesis route for CDP-diacylglycerol that takes place in the endoplasmic reticulum. This second route may supplement this pathway. All membrane-localized enzymes are coloured dark green in the image. First, dihydroxyacetone phosphate (or glycerone phosphate) from glycolysis is used by the cytosolic enzyme glycerol-3-phosphate dehydrogenase [NAD(+)] to synthesize sn-glycerol 3-phosphate. Second, the mitochondrial outer membrane enzyme glycerol-3-phosphate acyltransferase esterifies an acyl-group to the sn-1 position of sn-glycerol 3-phosphate to form 1-acyl-sn-glycerol 3-phosphate (lysophosphatidic acid or LPA). Third, the enzyme 1-acyl-sn-glycerol-3-phosphate acyltransferase converts LPA into phosphatidic acid (PA or 1,2-diacyl-sn-glycerol 3-phosphate) by esterifying an acyl-group to the sn-2 position of the glycerol backbone. PA is then transferred to the inner mitochondrial membrane to continue cardiolipin synthesis. Fourth, magnesium-dependent phosphatidate cytidylyltransferase catalyzes the conversion of PA into CDP-diacylglycerol. Fifth, CDP-diacylglycerol--glycerol-3-phosphate 3-phosphatidyltransferase synthesizes phosphatidylglycerophosphate (PGP). Sixth, phosphatidylglycerophosphatase and protein-tyrosine phosphatase dephosphorylates PGP to form phosphatidylglycerol (PG). Last, cardiolipin synthase catalyzes the synthesis of cardiolipin by transferring a phosphatidyl group from a second CDP-diacylglycerol to PG. It requires a divalent metal cation cofactor. Newly synthesized cardiolipins undergo remodeling, a process carried out by the enzyme tafazzin. A mutated tafazzin gene disrupts this post-synthetic remodeling and causes Barth syndrome (BTHS), an X-linked human disease (PMID: 16973164). BTHS patients seem to lack acyl specificity and consequently, many potential cardiolipin species can exist (PMID: 16226238).

## Proteins
Phosphatidate cytidylyltransferase 2 (CDS2, O95674); Cardiolipin synthase (CRLS1, Q9UJA2); CDP-diacylglycerol--glycerol-3-phosphate 3-phosphatidyltransferase, mitochondrial (PGS1, Q32NB8); Glycerol-3-phosphate acyltransferase 1, mitochondrial (GPAM, Q9HCL2); Glycerol-3-phosphate dehydrogenase [NAD(+)], cytoplasmic (GPD1, P21695); Phosphatidylglycerophosphatase and protein-tyrosine phosphatase 1 (PTPMT1, Q8WUK0); 1-acyl-sn-glycerol-3-phosphate acyltransferase epsilon (AGPAT5, Q9NUQ2)

## Metabolites
CDP-DG(i-12:0/i-12:0); CDP-DG(i-19:0/i-18:0); CL(i-12:0/i-12:0/i-19:0/i-18:0); Coenzyme A; Cytidine monophosphate; Cytidine triphosphate; Dihydroxyacetone phosphate; Glycerol 3-phosphate; Hydrogen Ion; Isododecanoyl-CoA; LPA(i-12:0/0:0); NAD; NADH; PA(i-12:0/i-12:0); PG(i-12:0/i-12:0); PGP(i-12:0/i-12:0); Phosphate; Pyrophosphate; Water

## Reactions and transport
1. NADH + Dihydroxyacetone phosphate + Hydrogen Ion => NAD + Glycerol 3-phosphate; enzyme: Glycerol-3-phosphate dehydrogenase [NAD(+)], cytoplasmic (GPD1)
2. Isododecanoyl-CoA + Glycerol 3-phosphate => Coenzyme A + LPA(i-12:0/0:0); enzyme: Glycerol-3-phosphate acyltransferase 1, mitochondrial (GPAM)
3. LPA(i-12:0/0:0) + Isododecanoyl-CoA => Coenzyme A + PA(i-12:0/i-12:0); enzyme: 1-acyl-sn-glycerol-3-phosphate acyltransferase epsilon (AGPAT5)
4. PA(i-12:0/i-12:0) + Cytidine triphosphate => Pyrophosphate + CDP-DG(i-12:0/i-12:0); enzyme: Phosphatidate cytidylyltransferase 2 (CDS2); EC 2.7.7.41
5. CDP-DG(i-12:0/i-12:0) + Glycerol 3-phosphate => Cytidine monophosphate + PGP(i-12:0/i-12:0); enzyme: CDP-diacylglycerol--glycerol-3-phosphate 3-phosphatidyltransferase, mitochondrial (PGS1); EC 2.7.8.5
6. Water + PGP(i-12:0/i-12:0) => PG(i-12:0/i-12:0) + Phosphate; enzyme: Phosphatidylglycerophosphatase and protein-tyrosine phosphatase 1 (PTPMT1)
7. PG(i-12:0/i-12:0) + CDP-DG(i-19:0/i-18:0) => Cytidine monophosphate + CL(i-12:0/i-12:0/i-19:0/i-18:0); enzyme: Cardiolipin synthase (CRLS1)

## Linked pathways
Glycolysis via Dihydroxyacetone phosphate

## References
PMID 16678169, PMID 21173190, PMID 22409430, PMID 18238778, PMID 16460752, PMID 24549054, PMID 7772607, PMID 14702039, PMID 17974005